# Cardiolipin Biosynthesis CL(11:0/18:0/a-21:0/i-24:0) (SMP0185192)

Organism: Homo sapiens
Category: Metabolite Pathway / Metabolic

## Description
Cardiolipin (CL) is an important component of the inner mitochondrial membrane where it constitutes about 20% of the total lipid composition. It is essential for the optimal function of numerous enzymes that are involved in mitochondrial energy metabolism (Wikipedia). Cardiolipin biosynthesis occurs mainly in the mitochondria, but there also exists an alternative synthesis route for CDP-diacylglycerol that takes place in the endoplasmic reticulum. This second route may supplement this pathway. All membrane-localized enzymes are coloured dark green in the image. First, dihydroxyacetone phosphate (or glycerone phosphate) from glycolysis is used by the cytosolic enzyme glycerol-3-phosphate dehydrogenase [NAD(+)] to synthesize sn-glycerol 3-phosphate. Second, the mitochondrial outer membrane enzyme glycerol-3-phosphate acyltransferase esterifies an acyl-group to the sn-1 position of sn-glycerol 3-phosphate to form 1-acyl-sn-glycerol 3-phosphate (lysophosphatidic acid or LPA). Third, the enzyme 1-acyl-sn-glycerol-3-phosphate acyltransferase converts LPA into phosphatidic acid (PA or 1,2-diacyl-sn-glycerol 3-phosphate) by esterifying an acyl-group to the sn-2 position of the glycerol backbone. PA is then transferred to the inner mitochondrial membrane to continue cardiolipin synthesis. Fourth, magnesium-dependent phosphatidate cytidylyltransferase catalyzes the conversion of PA into CDP-diacylglycerol. Fifth, CDP-diacylglycerol--glycerol-3-phosphate 3-phosphatidyltransferase synthesizes phosphatidylglycerophosphate (PGP). Sixth, phosphatidylglycerophosphatase and protein-tyrosine phosphatase dephosphorylates PGP to form phosphatidylglycerol (PG). Last, cardiolipin synthase catalyzes the synthesis of cardiolipin by transferring a phosphatidyl group from a second CDP-diacylglycerol to PG. It requires a divalent metal cation cofactor.

## Proteins
Glycerol-3-phosphate dehydrogenase [NAD(+)], cytoplasmic (GPD1, P21695); 1-Acyl-sn-glycerol-3-phosphate acyltransferase epsilon (AGPAT5, Q9NUQ2); Phosphatidate cytidylyltransferase 2 (CDS2, O95674); CDP-diacylglycerol--glycerol-3-phosphate 3-phosphatidyltransferase, mitochondrial (PGS1, Q32NB8); Phosphatidylglycerophosphatase and protein-tyrosine phosphatase 1 (PTPMT1, Q8WUK0); Cardiolipin synthase (CRLS1, Q9UJA2); Glycerol-3-phosphate acyltransferase

## Genes in the diagram
GPAM

## Metabolites
CDP-DG(a-21:0/i-24:0); Coenzyme A; Cytidine monophosphate; Cytidine triphosphate; Dihydroxyacetone phosphate; Glycerol 3-phosphate; Hydrogen Ion; NAD; NADH; PG(16:0/16:0); Phosphate; Pyrophosphate; Stearoyl-CoA; Undecanoyl-CoA; Water

## Reactions among these elements
1. Dihydroxyacetone phosphate + NADH => Glycerol 3-phosphate + NAD; catalysed by Glycerol-3-phosphate dehydrogenase [NAD(+)], cytoplasmic (GPD1)

## References
PMID 16678169, PMID 21173190, PMID 22409430, PMID 18238778, PMID 16460752, PMID 24549054, PMID 7772607, PMID 14702039, PMID 17974005